One subsystem of 428_or_mb1_mdr_rdr_dp_mb2_lib_bz_fix (JorgeAEP/JorgeEspejel_MasterThesis), a genome-scale metabolic model of an organism or community that the file does not name: 5 reactions and 7 genes.
The model file names no subsystems; reactions are grouped by the subsystem or pathway that their identifiers have in BiGG, VMH, KEGG or MetaCyc, so a group may be only a fragment of its pathway.

reaction | equation | compartment | EC | gene rule | PMID
Dehydroglycine Hydratase | Dehydroglycine + H2O + H+ => Glyoxylate + Ammonium | cytosol | - | none (spontaneous) | -
Glyoxalate carboligase | 2 Glyoxylate + H+ => 2-Hydroxy-3-oxopropanoate + CO2 | cytosol | 4.1.1.47 | IHNGAE_01672 or IHNGAE_04064 | -
Glycolate dehydrogenase (NAD) | Glyoxylate + H+ + NADH => Glycolate + NAD+ | cytosol | 1.1.1.26, 1.1.1.29, 1.1.1.79 | IHNGAE_00911 or IHNGAE_01399 or IHNGAE_02178 or IHNGAE_04785 | -
Glycolate dehydrogenase (NADP) | Glyoxylate + H+ + NADPH => Glycolate + NADP+ | cytosol | 1.1.1.79 | IHNGAE_01670 or IHNGAE_02178 or IHNGAE_04785 | -
Glycerate kinase | ATP + (R)-Glycerate => 3-Phospho-D-glycerate + ADP + H+ | cytosol | 2.7.1.31 | - | -

Genes: IHNGAE_01672, IHNGAE_04064, IHNGAE_00911, IHNGAE_01399, IHNGAE_02178, IHNGAE_04785, IHNGAE_01670

Subsystem: Glyoxylate Metabolism